Aminobenzoate degradation in an organism or community that the file does not name
Subsystem of S85_minglc_871_04-11-2021 (andreas-wagner-uzh/community-assembly-2022), a genome-scale metabolic model of an organism or community that the file does not name. It holds 6 reactions.
The model file names no subsystems; reactions are grouped by the subsystem or pathway that their identifiers have in BiGG, VMH, KEGG or MetaCyc, so a group may be only a fragment of its pathway.

1. Anthranilate,NADPH:oxygen oxidoreductase (1,2-hydroxylating,
   NADPH + O2 + H+ + anth → NADP + CO2 + NH3 + Catechol  (cytosol)

2. rxn03882
   H2O + CO2 + Phenylphosphate → Phosphate + 4hbz  (cytosol)

3. rxn03592
   O2 + 2 H+ + 4abz → NH3 + Protocatechuate  (cytosol)

4. rxn04668
   Hydroxyquinol ⇌ 2 H+ + Hydroxybenzoquinone  (cytosol)

5. rxn04669
   2 H+ + Hydroxybenzoquinone → H2O + Chinone  (cytosol)

6. benzoylformate carboxy-lyase
   Benzoylformate → CO2 + Benzaldehyde  (cytosol)